AGORA2 Streptococcus sanguinis VMC66, a genome-scale metabolic model of Streptococcus sanguinis VMC66: subsystems with one or two reactions

Carbon fixation pathways in prokaryotes
- 3-hydroxypropanoyl-CoA(4-) <-> Water + acryloyl-CoA(4-) in the cytosol. 3-Hydroxypropionyl-CoA hydro-lyase, encoded by WP_002893616.1.

Steroid metabolism
- Acetyl-CoA + cortisol <-> Coenzyme A + Hydrocortisone acetate in the cytosol. Acetyl-CoA:cortisol O-acetyltransferase, encoded by WP_002893783.1.

Biotin metabolism
- Holocarboxylase (biotin covalent bound to Lys residue of apoC) + ATP + Bicarbonate -> ADP + Carboxybiotin-carboxyl-carrier protein + proton + hydrogenphosphate in the cytosol. biotin-carboxyl-carrier-protein:carbon-dioxide ligase (ADP-forming), encoded by (unknown gene and HMPREF9398_RS04055 and HMPREF9398_RS10550 and HMPREF9398_RS10540) or WP_002894358.1.

Atrazine degradation
- Biuret + Water <-> Allophanate + Ammonium in the cytosol. biuret amidohydrolase, encoded by HMPREF9398_RS01575 or WP_002896475.1 or HMPREF9398_RS09915 or WP_002893806.1.
- Biuret + Water + proton <-> Carbon dioxide + Ammonium + Urea in the cytosol. Biuret amidohydrolase, encoded by WP_002896475.1 or HMPREF9398_RS01575 or HMPREF9398_RS09915 or WP_002893806.1.

C5-branched dibasic acid metabolism
- (3S)-Citryl-CoA <-> Acetyl-CoA + proton + Oxaloacetate in the cytosol. (3S)-citryl-CoA oxaloacetate-lyase (acetyl-CoA-forming), encoded by HMPREF9398_RS01355 or WP_002894581.1.
- 2-Oxobutanoate + Carbon dioxide <-> proton + Methyloxaloacetate in the cytosol. methyloxaloacetate carboxy-lyase (2-oxobutanoate-forming), encoded by HMPREF9398_RS01040 or WP_002896611.1.

Toluene degradation
- 4-Methylmuconolactone <-> 3-Methylmuconolactone in the cytosol. 4-Carboxymethyl-4-methylbut-2-en-1,4-olide methylmutase, encoded by WP_002894355.1.

Drug metabolism
- Gemcitabine + Water + proton -> 2,2-Difluorodeoxyuridine + Ammonium in the cytosol. Cytidine Deaminase (Gemcitabine), encoded by 888825.3.645.peg.

Nicotine degradation
- 2,6-Dihydroxypseudooxynicotine + Water <-> 2,6-Dihydroxypyridine + 4-Methylaminobutyrate + proton in the cytosol. 2,6-dihydroxypseudooxynicotine hydrolase, encoded by HMPREF9398_RS01635.

Heparan sulfate degradation
- Water + Lactulose -> D-Fructose + D-Galactose in the cytosol. B-galactosidase (Lactulose), encoded by 888825.3.1365_15.peg.

Ascorbate and aldarate metabolism
- D-Galactarate -> 5-Dehydro-4-deoxy-D-glucarate + Water in the cytosol. galactarate dehydratase (EC 4.2.1.42), encoded by HMPREF9398_RS09250 or WP_032914145.1 or HMPREF9398_RS05855.
- L-gulono-1,4-lactone + Water <-> L-gulonate + proton in the cytosol. L-Gulono-1,4-lactone lactonohydrolase, encoded by WP_002894300.1.

Bile acid metabolism
- Glycodeoxycholic Acid + Water -> deoxycholic acid + Glycine + proton in the extracellular space. Glycodeoxycholate hydrolysis by bile salt hydrolase (EC 3.5.1.24), encoded by WP_002894996.1 or HMPREF9398_RS03425 or WP_002895579.1.
- Water + Taurodeoxycholic acid -> deoxycholic acid + Taurine in the extracellular space. Taurodeoxycholate hydrolysis by bile salt hydrolase (EC 3.5.1.24), encoded by WP_002894996.1 or HMPREF9398_RS03425 or WP_002895579.1.

tRNA Charging
- L-Glutamyl-tRNA(Glu) + proton + Nicotinamide adenine dinucleotide phosphate - reduced -> L-Glutamate 1-semialdehyde + Nicotinamide adenine dinucleotide phosphate + tRNA (Glu) in the cytosol. glutamyl-tRNA reductase (EC 1.2.1.70), encoded by WP_002896441.1 or HMPREF9398_RS01700.
- ATP + L-glutamate + tRNA (Glu) -> AMP + L-Glutamyl-tRNA(Glu) + Diphosphate in the cytosol. Glutamyl-tRNA synthetase (EC 6.1.1.17), encoded by HMPREF9398_RS09600.

Geraniol degradation
- Water + Nicotinamide adenine dinucleotide + trans-Citral <-> Geranic acid + 2 proton + Nicotinamide adenine dinucleotide - reduced in the cytosol. geranial:NAD+ oxidoreductase, encoded by WP_002895469.1 or HMPREF9398_RS04925.
- 3-Hydroxy-3-(4-methylpent-3-en-1-yl)glutaryl-CoA <-> 7-Methyl-3-oxo-6-octenoyl-CoA + Acetate in the cytosol. 3-hydroxy-3-(4-methylpent-3-en-1-yl)glutaryl-CoA acetate-lyase, encoded by WP_002894436.1 or HMPREF9398_RS08015.

Xylene degradation
- 2-Hydroxy-6-oxo-7-methylocta-2,4-dienoate + Water <-> proton + Isobutyrate, 2-Methylpropanoate + 2-Oxopent-4-enoate in the cytosol. 2-Hydroxy-6-oxo-7-methylocta-2,4-dienoate acylhydrolase, encoded by HMPREF9398_RS01635.
- Acetate + proton + 2-Oxopent-4-enoate <-> 2-Hydroxy-6-oxo-hept-2,4-dienoate + Water in the cytosol. 2-hydroxymuconic semi-aldehyde (m-xylene), encoded by HMPREF9398_RS01635.

Glycosphingolipid metabolism
- gibberellin A1(1-) + Water -> GA2 + D-Galactose in the cytosol. Beta-Galactosidase (EC 3.2.1.23), encoded by HMPREF9398_RS08150 or WP_002896669.1 or HMPREF9398_RS00765 or WP_032914040.1.

Arachidonic acid metabolism
- 5(S)-HPETE(1-) + 2 Reduced glutathione -> 5(S)-HETE + Oxidized glutathione + Water in the cytosol. Glutathione Peroxidase (EC 1.11.1.9), encoded by WP_002894997.1.

Biosynthesis of siderophore group nonribosomal peptides
- Water + Isochorismate -> 2,3-Dihydro-2,3-dihydroxybenzoate + Pyruvate in the cytosol. isochorismatase (EC 3.3.2.1), encoded by WP_002896283.1 or WP_002896307.1 or HMPREF9398_RS02150.

Lipopolysaccharide biosynthesis
- CTP + 3-Deoxy-D-manno-2-octulosonate -> CMP-3-deoxy-D-manno-octulosonate + Diphosphate in the cytosol. 3-deoxy-manno-octulosonate cytidylyltransferase (EC 2.7.7.38), encoded by WP_002893833.1 or HMPREF9398_RS09840.
- dTDP-4-dehydro-6-deoxy-L-mannose(2-) + proton + Nicotinamide adenine dinucleotide phosphate - reduced <-> dTDP-L-rhamnose + Nicotinamide adenine dinucleotide phosphate in the cytosol. dTDP-4-dehydrorhamnose reductase, reversible (EC 1.1.1.133), encoded by HMPREF9398_RS03415 or HMPREF9398_RS03415.

Histone phosphorylation
- Protein serine <-> [Protein]-D-serine in the cytosol. [Protein]-L-serine epimerase, encoded by HMPREF9398_RS07515 or WP_002894602.1.
- ATP + Protein histidine -> ADP + proton + Protein N-pros-phosphohistidine in the cytosol. ATP:protein-L-histidine N(pi)-phosphotransferase, encoded by HMPREF9398_RS00405 or WP_002896763.1 or WP_002896338.1.

Limonene and pinene degradation
- cis-2-Methyl-5-isopropylhexa-2,5-dienal + Water + Nicotinamide adenine dinucleotide <-> cis-2-Methyl-5-isopropylhexa-2,5-dienoic acid + 2 proton + Nicotinamide adenine dinucleotide - reduced in the cytosol. cis-2-Methyl-5-isopropylhexa-2,5-dienal dehydrogenase, encoded by HMPREF9398_RS04925 or WP_002895469.1.
- Water + Nicotinamide adenine dinucleotide + trans-2-Methyl-5-isopropylhexa-2,5-dienal <-> 2 proton + Nicotinamide adenine dinucleotide - reduced + trans-2-Methyl-5-isopropylhexa-2,5-dienoic acid in the cytosol. trans-2-Methyl-5-isopropylhexa-2,5-dienal dehydrogenase, encoded by HMPREF9398_RS04925 or WP_002895469.1.

Primary amine metabolism
- Water + N-Methyl-2-oxoglutaramate <-> 2-Oxoglutarate + methylammonium in the cytosol. N-Methyl-2-oxoglutaramate methylamidohydrolase, encoded by WP_002896806.1 or WP_002894339.1 or WP_011836283.1.

Oxalate metabolism
- ATP + Coenzyme A + proton + oxalate(2-) <-> AMP + oxalyl-CoA + Diphosphate in the cytosol. Oxalate:CoA ligase (AMP-forming) (EC 6.2.1.8), encoded by HMPREF9398_RS01600.

Cyanoamino acid metabolism
- (Z)-Phenylacetaldehyde oxime <-> Benzyl cyanide + Water in the cytosol. (Z)-phenylacetaldehyde-oxime hydro-lyase, encoded by HMPREF9398_RS02000 or WP_032914253.1.

Oxidative phosphorylation
- Water + Diphosphate -> proton + 2 hydrogenphosphate in the cytosol. Inorganic Diphosphatase (EC 3.6.1.1), encoded by HMPREF9398_RS07360 or WP_002894647.1.

Lipoate metabolism
- ATP + Lipoate <-> lipoyl-AMP(1-) + Diphosphate in the cytosol. RE1944 (EC 2.3.1.65), encoded by HMPREF9398_RS04825.

Isoquinoline alkaloid biosynthesis
- 1,2-Dehydroreticulinium + Nicotinamide adenine dinucleotide phosphate - reduced <-> Nicotinamide adenine dinucleotide phosphate + (R)-Reticuline in the cytosol. (R)-reticuline:NADP+ oxidoreductase, encoded by WP_002896411.1.

Carbon fixation in photosynthetic organisms
- Water + Sedoheptulose 1,7-bisphosphate -> hydrogenphosphate + Sedoheptulose 7-phosphate in the cytosol. Sedoheptulose 1,7-bisphosphate 1-phosphohydrolase, encoded by HMPREF9398_RS05975.

Selenoamino acid metabolism
- Water + Se-Adenosylselenohomocysteine -> Adenosine + Selenohomocysteine in the cytosol. Se-Adenosylselenohomocysteine Hydrolase (EC 3.3.1.1), encoded by WP_002896283.1 or WP_002896307.1 or HMPREF9398_RS02150.

ROS detoxification
- 2 proton + 2 superoxide -> Hydrogen peroxide + O2 in the cytosol. Superoxide Dismutase (EC 1.15.1.1), encoded by HMPREF9398_RS02800.
- Hydrogen peroxide + Reduced thioredoxin -> 2 Water + Oxidized thioredoxin in the cytosol. hydrogen peroxide reductase (thioredoxin) (EC 1.11.1.7), encoded by WP_032914169.1 or WP_002895559.1 or HMPREF9398_RS01140 or HMPREF9398_RS09950.

Taurine and hypotaurine metabolism
- Water + Hypotaurine + Nicotinamide adenine dinucleotide <-> proton + Nicotinamide adenine dinucleotide - reduced + Taurine in the cytosol. Hypotaurine:NAD+ Oxidoreductase, encoded by WP_032914123.1.
- L-arginine + Taurine <-> Ornithine + Taurocyamine in the cytosol. L-arginine:taurine amidinotransferase, encoded by HMPREF9398_RS00830.

Others
- ATP + Dephospho-CoA + proton <-> Adenine + 2-(5-triphosphoribosyl)-3-dephospho-CoA in the cytosol. triphosphoribosyl-dephospho-CoA synthase, encoded by HMPREF9398_RS07285 or WP_002894672.1 or HMPREF9398_RS05570.
- Water + Peptide-L-methionine + Oxidized thioredoxin <-> Peptide-L-methionine (R)-S-oxide + Reduced thioredoxin in the cytosol. Peptide-methionine thioredoxin-disulfide S-oxidoreductase, encoded by HMPREF9398_RS04570 or WP_002895558.1 or WP_002896573.1 or HMPREF9398_RS01195.

CoA catabolism
- N-[(R)-pantothenoyl]-L-cysteinate + ATP <-> N-((R)-4-Phosphopantothenoyl)-L-cysteine + ADP + proton in the cytosol. ATP:Pantothenate 4-Phosphotransferase (EC 2.7.1.33), encoded by HMPREF9398_RS04190.

Bile acid synthesis
- Nicotinamide adenine dinucleotide + 5beta-cholestane-3alpha,7alpha,26-triol <-> proton + Nicotinamide adenine dinucleotide - reduced + 3alpha,7alpha-dihydroxy-5beta-cholestan-26-al in the cytosol. Alcohol Dehydrogenase Bile Acid Biosynthesis, encoded by HMPREF9398_RS01845 or HMPREF9398_RS03700 or HMPREF9398_RS08065 or HMPREF9398_RS10620 or WP_002896393.1.